Murein Recycling in Rhizobium rhizosphaerae MH17
Subsystem of EMBL GEMs Rhizobium rhizosphaerae MH17, a genome-scale metabolic model of Rhizobium rhizosphaerae MH17. It holds 27 reactions and 19 genes.
The model file names no subsystems; reactions are grouped by the subsystem or pathway that their identifiers have in BiGG, VMH, KEGG or MetaCyc, so a group may be only a fragment of its pathway.

- H2O + Two disacharide linked murein units, pentapeptide crosslinked tetrapeptide (A2pm->D-ala) (middle of chain) => Two linked disacharide pentapeptide and tetrapeptide murein units (uncrosslinked, middle of chain) in the periplasm. Murein D,D-endopeptidase (murein5px4p) (periplasm), encoded by WP_075637201.1.
- H2O + Three disacharide linked murein units (tetrapeptide crosslinked tetrapeptide (A2pm->D-ala) & tetrapeptide corsslinked tetrapeptide (A2pm->D-ala)) (middle of chain) => Three disacharide linked murein units (tetrapeptide crosslinked tetrapeptide (A2pm->D-ala), one uncrosslinked tetrapaptide) (middle of chain) in the periplasm. Murein D,D-endopeptidase (murein4px4px4p) (periplasm), encoded by WP_075637201.1.
- Three disacharide linked murein units (tetrapeptide crosslinked tetrapeptide (A2pm->D-ala), one uncrosslinked tetrapaptide) (middle of chain) => N-Acetyl-D-glucosamine(anhydrous)N-Acetylmuramyl-tetrapeptide + Two disacharide linked murein units, tetrapeptide corsslinked tetrapeptide (A2pm->D-ala) (middle of chain) in the periplasm. Murein lytic transglycosylase (murein4px4p4p) (periplasm), encoded by WP_075634467.1 or WP_075634523.1 or WP_075636215.1 or WP_075636727.1 or WP_078058194.1.
- N-Acetyl-D-glucosamine(anhydrous)N-Acetylmuramyl-tetrapeptide + H2O => L-alanine-D-glutamate-meso-2,6-diaminoheptanedioate-D-alanine + N-Acetyl-D-glucosamine(anhydrous)N-Acetylmuramic acid in the periplasm. N-Acetyl-D-glucosamine(anhydrous)N-Acetylmuramyl-tetrapeptide amidase (periplasm), encoded by WP_078057995.1.
- ATP [cytosol] + H2O [cytosol] + L-alanine-D-glutamate-meso-2,6-diaminoheptanedioate-D-alanine [periplasm] => L-alanine-D-glutamate-meso-2,6-diaminoheptanedioate-D-alanine [cytosol] + ADP [cytosol] + H+ [cytosol] + Phosphate [cytosol]. Tetrapeptide (LalaDgluMdapDala) transport via ABC system (periplasm), encoded by WP_075635923.1 and WP_075635924.1 and WP_075635925.1 and WP_075636936.1 and WP_075636937.1.
- L-alanine-D-glutamate-meso-2,6-diaminoheptanedioate-D-alanine + H2O => L-alanine-D-glutamate-meso-2,6-diaminoheptanedioate + D-Alanine in the cytosol. Tetrapeptide L,D-carboxypeptidase, no gene assigned.
- L-alanine-D-glutamate-meso-2,6-diaminoheptanedioate + ATP + UDP-N-acetylmuramate => ADP + H+ + Phosphate + UDP-N-acetylmuramoyl-L-alanyl-D-gamma-glutamyl-meso-2,6-diaminopimelate in the cytosol. UDP-N-acetylmuramate:L-alanyl-gamma-D-glutamyl-meso-diaminopimelate ligase, no gene assigned.
- N-Acetyl-D-glucosamine(anhydrous)N-Acetylmuramyl-tetrapeptide [periplasm] + H+ [periplasm] => N-Acetyl-D-glucosamine(anhydrous)N-Acetylmuramyl-tetrapeptide [cytosol] + H+ [cytosol]. GlcNAc-anhMurNAc tetrapeptide transport in via proton symport (periplasm), no gene assigned.
- N-Acetyl-D-glucosamine(anhydrous)N-Acetylmuramyl-tetrapeptide + H2O => L-alanine-D-glutamate-meso-2,6-diaminoheptanedioate-D-alanine + N-Acetyl-D-glucosamine(anhydrous)N-Acetylmuramic acid in the cytosol. N-Acetyl-D-glucosamine(anhydrous)N-Acetylmuramyl-tetrapeptide amidase, encoded by WP_075633537.1.
- N-Acetyl-D-glucosamine(anhydrous)N-Acetylmuramic acid + H2O => N-Acetyl-D-glucosamine + 1,6-anhydrous-N-Acetylmuramate in the cytosol. N-Acetyl-D-glucosamine(anhydrous)N-Acetylmuramyl beta -1,4-N-acetylglucosaminidase, encoded by WP_075635020.1.
- N-Acetyl-D-glucosamine + ATP => N-Acetyl-D-glucosamine 6-phosphate + ADP + H+ in the cytosol. N-acetylglucosamine kinase (EC 2.7.1.59), encoded by WP_075635081.1.
- 1,6-anhydrous-N-Acetylmuramate + ATP + H2O => N-acetylmuramate 6-phosphate + ADP + H+ in the cytosol. 1,6-anhydrous-N-Acetylmuramate kinase, encoded by WP_075633898.1.
- N-Acetyl-D-glucosamine(anhydrous)N-Acetylmuramyl-tetrapeptide + H2O => D-Alanine + N-Acetyl-D-glucosamine(anhydrous)N-Acetylmuramyl-tripeptide in the cytosol. N-Acetyl-D-glucosamine(anhydrous)N-Acetylmuramyl-tetrapeptide L,D-carboxypeptidase, no gene assigned.
- N-Acetyl-D-glucosamine(anhydrous)N-Acetylmuramyl-tripeptide + H2O => L-alanine-D-glutamate-meso-2,6-diaminoheptanedioate + N-Acetyl-D-glucosamine(anhydrous)N-Acetylmuramic acid in the cytosol. N-Acetyl-D-glucosamine(anhydrous)N-Acetylmuramyl-tripeptide amidase, encoded by WP_075633537.1.
- N-Acetyl-D-glucosamine(anhydrous)N-Acetylmuramyl-tripeptide + H2O => N-Acetyl-D-glucosamine + 1,6-anhydrous-N-Acetylmuramyl-tripeptide in the cytosol. N-Acetyl-D-glucosamine(anhydrous)N-Acetylmuramyl-tripeptide beta -1,4-N-acetylglucosaminidase, encoded by WP_075635020.1.
- 1,6-anhydrous-N-Acetylmuramyl-tripeptide + H2O => L-alanine-D-glutamate-meso-2,6-diaminoheptanedioate + 1,6-anhydrous-N-Acetylmuramate in the cytosol. Anhydrous-N-Acetylmuramyl-tripeptide amidase, encoded by WP_075633537.1.
- N-Acetyl-D-glucosamine(anhydrous)N-Acetylmuramyl-tetrapeptide + H2O => N-Acetyl-D-glucosamine + 1,6-anhydrous-N-Acetylmuramyl-tetrapeptide in the cytosol. N-Acetyl-D-glucosamine(anhydrous)N-Acetylmuramyl-tetrapeptide beta -1,4-N-acetylglucosaminidase, encoded by WP_075635020.1.
- 1,6-anhydrous-N-Acetylmuramyl-tetrapeptide + H2O => L-alanine-D-glutamate-meso-2,6-diaminoheptanedioate-D-alanine + 1,6-anhydrous-N-Acetylmuramate in the cytosol. Anhydrous-N-Acetylmuramyl-tetrapeptide amidase, encoded by WP_075633537.1.
- H2O + Two disacharide linked murein units, tetrapeptide corsslinked tetrapeptide (A2pm->D-ala) (middle of chain) => Two linked disacharide tetrapeptide murein units (uncrosslinked, middle of chain) in the periplasm. Murein D,D-endopeptidase (murein4px4p) (periplasm), encoded by WP_075637201.1.
- Two linked disacharide tetrapeptide murein units (uncrosslinked, middle of chain) => 2 N-Acetyl-D-glucosamine(anhydrous)N-Acetylmuramyl-tetrapeptide in the periplasm. Murein lytic transglycosylase (murein4p4p) (periplasm), encoded by WP_075634467.1 or WP_075634523.1 or WP_075636215.1 or WP_075636727.1 or WP_078058194.1.
- H2O + Two disacharide linked murein units, tripeptide crosslinked tripeptide (A2pm->A2pm) (middle of chain) => Two linked disacharide tripeptide murein units (uncrosslinked, middle of chain) in the periplasm. Murein L,D-endopeptidase (murein3px3p) (periplasm), encoded by WP_075636621.1 or WP_078057868.1 or WP_078057921.1.
- Two linked disacharide tripeptide murein units (uncrosslinked, middle of chain) => 2 N-Acetyl-D-glucosamine(anhydrous)N-Acetylmuramyl-tripeptide in the periplasm. Murein lytic transglycosylase (murein3p3p) (periplasm), encoded by WP_075634467.1 or WP_075634523.1 or WP_075636215.1 or WP_075636727.1 or WP_078058194.1.
- N-Acetyl-D-glucosamine(anhydrous)N-Acetylmuramyl-tripeptide + H2O => L-alanine-D-glutamate-meso-2,6-diaminoheptanedioate + N-Acetyl-D-glucosamine(anhydrous)N-Acetylmuramic acid in the periplasm. N-Acetyl-D-glucosamine(anhydrous)N-Acetylmuramyl-tripeptide amidase (periplasm), encoded by WP_078057995.1.
- ATP [cytosol] + H2O [cytosol] + L-alanine-D-glutamate-meso-2,6-diaminoheptanedioate [periplasm] => L-alanine-D-glutamate-meso-2,6-diaminoheptanedioate [cytosol] + ADP [cytosol] + H+ [cytosol] + Phosphate [cytosol]. Tripeptide (LalaDgluMdap) transport via ABC system (periplasm), encoded by WP_075635923.1 and WP_075635924.1 and WP_075635925.1 and WP_075636936.1 and WP_075636937.1.
- N-Acetyl-D-glucosamine(anhydrous)N-Acetylmuramyl-tripeptide [periplasm] + H+ [periplasm] => N-Acetyl-D-glucosamine(anhydrous)N-Acetylmuramyl-tripeptide [cytosol] + H+ [cytosol]. GlcNAc-anhMurNAc tripeptide transport in via proton symport (periplasm), no gene assigned.
- H2O + Two disacharide linked murein units, pentapeptide corsslinked tripeptide (A2pm->A2pm) (middle of chain) => Two linked disacharide pentapeptide and tripeptide murein units (uncrosslinked, middle of chain) in the periplasm. Murein L,D-endopeptidase (murein5px3p) (periplasm), encoded by WP_075636621.1 or WP_078057868.1 or WP_078057921.1.
- Two linked disacharide tetrapeptide and tripeptide murein units (uncrosslinked, middle of chain) => N-Acetyl-D-glucosamine(anhydrous)N-Acetylmuramyl-tripeptide + N-Acetyl-D-glucosamine(anhydrous)N-Acetylmuramyl-tetrapeptide in the periplasm. Murein lytic transglycosylase (murein4p3p) (periplasm), encoded by WP_075634467.1 or WP_075634523.1 or WP_075636215.1 or WP_075636727.1 or WP_078058194.1.